Histidine metabolism in an organism or community that the file does not name
Subsystem of lane122s000606_bin.1.o (franciscozorrilla/soil_auxo), a genome-scale metabolic model of an organism or community that the file does not name. It holds 11 reactions and 5 genes.
The model file names no subsystems; reactions are grouped by the subsystem or pathway that their identifiers have in BiGG, VMH, KEGG or MetaCyc, so a group may be only a fragment of its pathway.

1. Allantoate amidinohydrolase  reversible (ALLTAHr), EC 3.5.3.4
   Allantoate + H2O ⇌ (-)-Ureidoglycolate + Urea  (cytosol)

2. Formimidoyltransferase cyclodeaminase (GluForTx), EC 2.1.2.5, 4.3.1.4
   N-Formimidoyl-L-glutamate + 5,6,7,8-Tetrahydrofolate → 5-Formiminotetrahydrofolate + L-Glutamate  (cytosol)
   Genes: k141_453102_flag_1_multi_3_0000_len_4677_2

3. Histidinol-phosphatase (HISTP), EC 3.1.3.15
   H2O + L-Histidinol phosphate → L-Histidinol + Phosphate  (cytosol)
   Genes: k141_22604_flag_1_multi_3_0000_len_4949_8

4. Histidinol dehydrogenase (HISTD), EC 1.1.1.23
   H2O + L-Histidinol + 2 Nicotinamide adenine dinucleotide → 3 H+ + L-Histidine + 2 Nicotinamide adenine dinucleotide - reduced  (cytosol)
   Genes: k141_424142_flag_1_multi_4_0000_len_1954_1

5. N-Formyl-L-glutamate amidohydrolase (NFORGLUAH), EC 3.5.1.68
   N-Formyl-L-glutamate + H2O → Formate + L-Glutamate + H+  (cytosol)

6. Phosphoribosylpyrophosphate synthetase (PRPPS), EC 2.7.6.1
   ATP + Alpha-D-Ribose 5-phosphate ⇌ AMP + H+ + 5-Phospho-alpha-D-ribose 1-diphosphate  (cytosol)
   Genes: k141_144370_flag_1_multi_3_0000_len_6088_4

7. ATP phosphoribosyltransferase (ATPPRT), EC 2.4.2.17
   ATP + 5-Phospho-alpha-D-ribose 1-diphosphate → Diphosphate + 1-(5-Phosphoribosyl)-ATP  (cytosol)
   Genes: k141_424142_flag_1_multi_4_0000_len_1954_2

8. Phosphoribosyl-ATP pyrophosphatase (PRATPP), EC 3.6.1.31
   H2O + 1-(5-Phosphoribosyl)-ATP → H+ + Diphosphate + 1-(5-Phosphoribosyl)-AMP  (cytosol)

9. Phosphoribosyl-AMP cyclohydrolase (PRAMPC), EC 3.5.4.19
   H2O + 1-(5-Phosphoribosyl)-AMP → 1-(5-Phosphoribosyl)-5-[(5-phosphoribosylamino)methylideneamino]imidazole-4-carboxamide  (cytosol)

10. 1-(5-phosphoribosyl)-5-[(5-phosphoribosylamino)methylideneamino)imidazole-4-carboxamide isomerase (PRMICI), EC 5.3.1.16
   1-(5-Phosphoribosyl)-5-[(5-phosphoribosylamino)methylideneamino]imidazole-4-carboxamide ⇌ 5-[(5-phospho-1-deoxyribulos-1-ylamino)methylideneamino]-1-(5-phosphoribosyl)imidazole-4-carboxamide  (cytosol)

11. Imidazole-glycerol-3-phosphate synthase (IG3PS), EC 2.4.2.-, 4.1.3.-
   L-Glutamine + 5-[(5-phospho-1-deoxyribulos-1-ylamino)methylideneamino]-1-(5-phosphoribosyl)imidazole-4-carboxamide → 5-Amino-1-(5-Phospho-D-ribosyl)imidazole-4-carboxamide + D-erythro-1-(Imidazol-4-yl)glycerol 3-phosphate + L-Glutamate + H+  (cytosol)